amygdalin and prunasin degradation in an organism or community that the file does not name
Subsystem of gapseq_com (YunliEricHsieh/IMIC), a genome-scale metabolic model of an organism or community that the file does not name. It holds 4 reactions and 4 genes.
The model file names no subsystems; reactions are grouped by the subsystem or pathway that their identifiers have in BiGG, VMH, KEGG or MetaCyc, so a group may be only a fragment of its pathway.

reaction | equation | compartment | EC | gene rule | PMID
MNXR107164_c8: Mandelonitrile benzaldehyde-lyase (cyanide-forming) | Mandelonitrile-c0 => Benzaldehyde-c0 + HCN-c0 | c 8 | - | HLX50_23205 | -
MNXR107164_c8_r: Mandelonitrile benzaldehyde-lyase (cyanide-forming) | Benzaldehyde-c0 + HCN-c0 => Mandelonitrile-c0 | c 8 | - | HLX50_10965 | -
MNXR147845_c8_r: Cyanohydrin ketone-lyase | HCN-c0 + Ketone-c0 => Cyanohydrin-c0 | c 8 | - | HLX50_02025 | -
MNXR147845_c8: Cyanohydrin ketone-lyase | Cyanohydrin-c0 => HCN-c0 + Ketone-c0 | c 8 | - | HLX50_00165 | -

Genes: HLX50_23205, HLX50_00165, HLX50_10965, HLX50_02025